# Degradation of aromatic compounds - Harpia harpyja (harpy eagle)
KEGG pathway hhar01220
Organism: Harpia harpyja (harpy eagle) (Eukaryotes > Animals > Birds > Accipitriformes)
Derived from the reference map by orthology, which does not show that the pathway is active here.
Only part of this genome's gene assignments is listed here.
Class: Pathway map

Reactions:
  6-Hydroxyhexanoic acid => Adipate semialdehyde. 6-Hydroxyhexanoic acid + NADP+ <=> Adipate semialdehyde + NADPH + H+ (R05231, EC 1.1.1.2). Catalysed by alcohol dehydrogenase (NADP+): AKR1A1 (128147679).
  1-Hydroxymethylnaphthalene => 1-Naphthaldehyde. 1-Hydroxymethylnaphthalene + NAD+ <=> 1-Naphthaldehyde + NADH + H+ (R06917, EC 1.1.1.1). Catalysed by S-(hydroxymethyl)glutathione dehydrogenase / alcohol dehydrogenase: 128136396.
  (2-Naphthyl)methanol => 2-Naphthaldehyde. (2-Naphthyl)methanol + NAD+ <=> 2-Naphthaldehyde + NADH + H+ (R06927, EC 1.1.1.1). Catalysed by S-(hydroxymethyl)glutathione dehydrogenase / alcohol dehydrogenase: 128136396.
